# RNA polymerase - Streptococcus pyogenes M1 476 (serotype M1)
KEGG pathway spym03020
Organism: Streptococcus pyogenes M1 476 (serotype M1) (Prokaryotes > Bacteria > Bacilli > Streptococcus)
Derived from the reference map by orthology, which does not show that the pathway is active here.
Only part of this genome's gene assignments is listed here.
Class: Genetic Information Processing > Transcription

[Genes]
rpoA (M1GAS476_0093): DNA-directed RNA polymerase subunit alpha [K03040; EC 2.7.7.6]
rpoB (M1GAS476_0119): DNA-directed RNA polymerase subunit beta [K03043; EC 2.7.7.6]
rpoC (M1GAS476_0120): DNA-directed RNA polymerase subunit beta' [K03046; EC 2.7.7.6]
rpoE (M1GAS476_1690): DNA-directed RNA polymerase subunit delta [K03048]
M1GAS476_1418: DNA-directed RNA polymerase subunit omega [K03060; EC 2.7.7.6]
